Xenobiotic tolerance in an organism or community that the file does not name
Subsystem of 1350 (emmaatlls/git_repository_emma), a genome-scale metabolic model of an organism or community that the file does not name. It holds 10 reactions and 3 genes.
The model file names no subsystems; reactions are grouped by the subsystem or pathway that their identifiers have in BiGG, VMH, KEGG or MetaCyc, so a group may be only a fragment of its pathway.

reaction | equation | compartment | EC | gene rule | PMID
TNT nitroreductase 4 Hydroxylamino 2 6 dinitrotoluene | H+ + 2 Nicotinamide adenine dinucleotide phosphate - reduced + 2 4 6 Trinitrotoluene -> 4 Hydroxylamino 2 6 dinitrotoluene + H2O + 2 Nicotinamide adenine dinucleotide phosphate | cytosol | - | PHODBB_00931 or PHODBB_02808 | -
2 4 6 dinitrotoluene meisenheimer dihydrideTNT derived hydroxylamines condensation | 4 Hydroxylamino 2 6 dinitrotoluene + 2 4 6 trinitrotoluene Meisenheimer dihydride complex -> N N bis 3 5 dinitrotolyl amine + H2O + Nitrite | cytosol | - | none (spontaneous) | -
N N bis 3 5 dinitrotolyl  amine extrusion pump | N N bis 3 5 dinitrotolyl amine [cytosol] + H+ [periplasm] -> N N bis 3 5 dinitrotolyl amine [extracellular space] + H+ [cytosol] | several | - | - | -
TNT nitroreductase 4 Hydroxylamino 2 6 dinitrotoluene | H+ + 2 Nicotinamide adenine dinucleotide - reduced + 2 4 6 Trinitrotoluene -> 4 Hydroxylamino 2 6 dinitrotoluene + H2O + 2 Nicotinamide adenine dinucleotide | cytosol | - | PHODBB_02464 or PHODBB_02808 | -
TNT nitroreductase 2 Hydroxylamino 4 6 dinitrotoluene | H+ + 2 Nicotinamide adenine dinucleotide phosphate - reduced + 2 4 6 Trinitrotoluene -> 2 Hydroxylamino 4 6 dinitrotoluene + H2O + 2 Nicotinamide adenine dinucleotide phosphate | cytosol | - | PHODBB_00931 or PHODBB_02808 | -
2 4 6 dinitrotoluene meisenheimer dihydrideTNT derived hydroxylamines condensation | 2 Hydroxylamino 4 6 dinitrotoluene + 2 4 6 trinitrotoluene Meisenheimer dihydride complex -> N 2 methyl 3 5 dinitrophenyl 4 methyl 3 5 dinitroaniline + H2O + Nitrite | cytosol | - | none (spontaneous) | -
N  2 methyl 3 5 dinitrophenyl  4 methyl 3 5 dinitroaniline extrusion pump | N 2 methyl 3 5 dinitrophenyl 4 methyl 3 5 dinitroaniline [cytosol] + H+ [periplasm] -> N 2 methyl 3 5 dinitrophenyl 4 methyl 3 5 dinitroaniline [extracellular space] + H+ [cytosol] | several | - | - | -
TNT nitroreductase 2 Hydroxylamino 4 6 dinitrotoluene | H+ + 2 Nicotinamide adenine dinucleotide - reduced + 2 4 6 Trinitrotoluene -> 2 Hydroxylamino 4 6 dinitrotoluene + H2O + 2 Nicotinamide adenine dinucleotide | cytosol | - | PHODBB_02808 | -
TNT nitroreductase Meisenheimer monohydride complex forming | H+ + Nicotinamide adenine dinucleotide phosphate - reduced + 2 2 4 6 Trinitrotoluene -> Nicotinamide adenine dinucleotide phosphate + 2 2 4 6 Trinitrotoluene Meisenheimer monohydride complex | cytosol | - | PHODBB_02808 | -
TNT nitroreductase Meisenheimer dihydride complex forming | H+ + Nicotinamide adenine dinucleotide phosphate - reduced + 2 2 4 6 Trinitrotoluene Meisenheimer monohydride complex -> Nicotinamide adenine dinucleotide phosphate + 2 2 4 6 trinitrotoluene Meisenheimer dihydride complex | cytosol | - | PHODBB_02808 | -